Folate biosynthesis in Pantoea ananatis PA13
Subsystem of Path2Models BMID000000142602, a genome-scale metabolic model of Pantoea ananatis PA13. It holds 27 reactions and 18 genes.
The model assigns no subsystems; reactions are grouped by the KEGG pathway of their KEGG reaction, so a group may be only a fragment of its pathway. Arrows are two-way because the pipeline did not curate directions.

- H(+) + NADH(2-) + folate ⇌ dihydrofolate(2-) + NAD(+) in the intracellular. dihydrofolate:NAD+ oxidoreductase (EC 1.5.1.3), encoded by folA [PAGR_g3518].
- H(+) + NADH(2-) + dihydrofolate(2-) ⇌ (6S)-5,6,7,8-tetrahydrofolate + NAD(+) in the intracellular. 5,6,7,8-tetrahydrofolate:NAD+ oxidoreductase (EC 1.5.1.3), encoded by folA [PAGR_g3518].
- 2 H(+) + 2 NADH(2-) + folate ⇌ (6S)-5,6,7,8-tetrahydrofolate + 2 NAD(+) in the intracellular. 5,6,7,8-tetrahydrofolate:NAD+ oxidoreductase (EC 1.5.1.3), encoded by folA [PAGR_g3518].
- H(+) + dihydrofolate(2-) + NADPH ⇌ NADP(+) + (6S)-5,6,7,8-tetrahydrofolate in the intracellular. 5,6,7,8-tetrahydrofolate:NADP+ oxidoreductase (EC 1.5.1.3), encoded by folA [PAGR_g3518].
- H(+) + NADPH + folate ⇌ dihydrofolate(2-) + NADP(+) in the intracellular. dihydrofolate:NADP+ oxidoreductase (EC 1.5.1.3), encoded by folA [PAGR_g3518].
- H(+) + dihydrofolate(2-) + ADP + phosphate ⇌ ATP + L-glutamate + 7,8-dihydropteroate in the intracellular. 7,8-dihydropteroate:L-glutamate ligase (ADP-forming) (EC 6.3.2.12, 6.3.2.17), encoded by folC [PAGR_g1360].
- 2-Amino-4-hydroxy-6-hydroxymethyl-7,8-dihydropteridine diphosphate + 4-aminobenzoate ⇌ diphosphate(3-) + 7,8-dihydropteroate in the intracellular. 2-amino-4-hydroxy-6-hydroxymethyl-7,8-dihydropteridine-diphosphate:4-aminobenzoate 2-amino-4-hydroxydihydropteridine-6-methenyltransferase (EC 2.5.1.15), encoded by folP [PAGR_g3726].
- H2O + 7,8-dihydropteroate ⇌ 4-aminobenzoate + 2-amino-6-(hydroxymethyl)-7,8-dihydropteridin-4-ol in the intracellular. 2-amino-4-hydroxy-6-hydroxymethyl-7,8-dihydropteridine:4-aminobenzoate 2-amino-4-hydroxydihydropteridine-6-methenyltransferase (EC 2.5.1.15), encoded by folP [PAGR_g3726].
- H(+) + 2-Amino-4-hydroxy-6-hydroxymethyl-7,8-dihydropteridine diphosphate + AMP ⇌ ATP + 2-amino-6-(hydroxymethyl)-7,8-dihydropteridin-4-ol in the intracellular. ATP:2-amino-4-hydroxy-6-hydroxymethyl-7,8-dihydropteridine 6'-pyrophosphotransferase (EC 2.7.6.3), encoded by folK [PAGR_g3431].
- 7,8-dihydroneopterin ⇌ glycolaldehyde + 2-amino-6-(hydroxymethyl)-7,8-dihydropteridin-4-ol in the intracellular. 2-amino-4-hydroxy-6-(D-erythro-1,2,3-trihydroxypropyl)-7,8-dihydropteridine glycolaldehyde-lyase (EC 4.1.2.25), encoded by folB [PAGR_g0693].
- H(+) + pyruvate + 4-aminobenzoate ⇌ 4-amino-4-deoxychorismate(1-) in the intracellular. 4-amino-4-deoxychorismate pyruvate-lyase (EC 4.1.3.38), encoded by pabC [PAGR_g2660].
- chorismate(2-) + L-glutamine zwitterion ⇌ 4-amino-4-deoxychorismate(1-) + L-glutamate in the intracellular. chorismate:L-glutamine aminotransferase (EC 2.6.1.85), encoded by PAGR_RS01955 [PAGR_g0378] or pabB [PAGR_g1956].
- Tetrahydrofolyl-[Glu](n) + ATP + L-glutamate ⇌ Tetrahydrofolyl-[Glu](n) + ADP + phosphate in the intracellular. Tetrahydrofolyl-[Glu](n):L-glutamate gamma-ligase (ADP-forming) (EC 6.3.2.17), encoded by folC [PAGR_g1360].
- ATP + (6S)-5,6,7,8-tetrahydrofolate + L-glutamate ⇌ a tetrahydrofolate-glutamate + ADP + phosphate in the intracellular. Tetrahydrofolate:L-glutamate gamma-ligase (ADP-forming) (EC 6.3.2.17), encoded by folC [PAGR_g1360].
- H2O + GTP ⇌ diphosphate(3-) + cyclic pyranopterin monophosphate hydrate in the intracellular. GTP 8,9-lyase (cyclic pyranopterin monophosphate-forming) (EC 4.1.99.18), encoded by moaC [PAGR_g2936] or moaA [PAGR_g2938].
- cyclic pyranopterin monophosphate hydrate + 2 a sulfur acceptor ⇌ Molybdopterin in the intracellular. R09395, encoded by moaE [PAGR_g2934] or moaD [PAGR_g2935].
- 2 H(+) + 2 NADPH + folate ⇌ 2 NADP(+) + (6S)-5,6,7,8-tetrahydrofolate in the intracellular. 5,6,7,8-tetrahydrofolate:NADP+ oxidoreductase (EC 1.5.1.3), encoded by folA [PAGR_g3518].
- 3 H(+) + 7-cyano-7-deazaguanine + 2 NADPH ⇌ 7-ammoniomethyl-7-deazaguanine + 2 NADP(+) in the intracellular. 7-aminomethyl-7-carbaguanine:NADP+ oxidoreductase (EC 1.7.1.13), encoded by queF [PAGR_g0943].
- H(+) + H2O + GTP ⇌ Formamidopyrimidine nucleoside triphosphate in the intracellular. GTP 8,9-hydrolase (EC 3.5.4.16), encoded by folE [PAGR_g1485].
- H2O + Formamidopyrimidine nucleoside triphosphate ⇌ 2 H(+) + formate + triaminopyrimidine triphosphate in the intracellular. formamidopyrimidine nucleoside triphosphate amidohydrolase (EC 3.5.4.16), encoded by folE [PAGR_g1485].
- H(+) + triaminopyrimidine triphosphate ⇌ 2,5-Diamino-6-(5'-triphosphoryl-3',4'-trihydroxy-2'-oxopentyl)- amino-4-oxopyrimidine in the intracellular. 2,5-Diaminopyrimidine nucleoside triphosphate mutase (EC 3.5.4.16), encoded by folE [PAGR_g1485].
- H(+) + H2O + 7,8-dihydroneopterin 3'-triphosphate(4-) ⇌ 2,5-Diamino-6-(5'-triphosphoryl-3',4'-trihydroxy-2'-oxopentyl)- amino-4-oxopyrimidine in the intracellular. 2-Amino-4-hydroxy-6-(erythro-1,2,3-trihydroxypropyl) dihydropteridine triphosphate hydrolase (EC 3.5.4.16), encoded by folE [PAGR_g1485].
- H(+) + H2O + 7-cyano-7-deazaguanine + ADP + phosphate ⇌ NH4(+) + ATP + 7-carboxy-7-deazaguanine in the intracellular. 7-carboxy-7-carbaguanine:ammonia ligase (ADP-forming) (EC 6.3.4.20), encoded by queC [PAGR_g3203].
- H(+) + 6-carboxy-5,6,7,8-tetrahydropterin ⇌ NH4(+) + 7-carboxy-7-deazaguanine in the intracellular. 6-carboxy-5,6,7,8-tetrahydropterin ammonia-lyase (EC 4.3.99.3), encoded by queE [PAGR_g0965].
- 3 H2O + 7,8-dihydroneopterin 3'-triphosphate(4-) ⇌ 2 H(+) + 3 phosphate + 7,8-dihydroneopterin in the intracellular. 2-Amino-4-hydroxy-6-(erythro-1,2,3-trihydroxypropyl) dihydropteridine triphosphate phosphohydrolase (alkaline optimum) (EC 3.1.3.1), encoded by PAGR_RS11255 [PAGR_g2201].
- H(+) + triphosphate(4-) + 6-pyruvoyl-5,6,7,8-tetrahydropterin ⇌ H(+) + 7,8-dihydroneopterin 3'-triphosphate(4-) in the intracellular. 2-amino-4-hydroxy-6-(erythro-1,2,3-trihydroxypropyl) dihydropteridine triphosphate lyase (EC 4.2.3.12), encoded by queD [PAGR_g0967].
- H(+) + H2O + 7,8-dihydroneopterin 3'-triphosphate(4-) ⇌ 2 H(+) + 6-carboxy-5,6,7,8-tetrahydropterin + triphosphate(4-) + acetaldehyde in the intracellular. 7,8-dihydroneopterin 3'-triphosphate acetaldehyde-lyase (6-carboxy-5,6,7,8-tetrahydropterin and triphosphate-forming) (EC 4.1.2.50), encoded by queD [PAGR_g0967].